Mycolic acid biosynthesis - Erythrobacter sp. KY5
KEGG pathway erk00074
Organism: Erythrobacter sp. KY5 (Prokaryotes > Bacteria > Alphaproteobacteria > Erythrobacter)
Projected from a reference pathway through KEGG orthologs, so not all of it need apply to this organism.
Only part of this genome's gene assignments is listed here.
Class: Metabolism > Lipid metabolism

[Reactions]
Malonyl-CoA + Acyl-carrier protein => Malonyl-[acyl-carrier protein]. Malonyl-CoA + Acyl-carrier protein <=> CoA + Malonyl-[acyl-carrier protein] (R01626, EC 2.3.1.39). Catalysed by [acyl-carrier-protein] S-malonyltransferase: fabD (CD351_11200).
Apo-[acyl-carrier protein] => Acyl-carrier protein. CoA + Apo-[acyl-carrier protein] <=> Adenosine 3',5'-bisphosphate + Acyl-carrier protein (R01625, EC 2.7.8.7). Catalysed by holo-[acyl-carrier protein] synthase: CD351_07155.
